Clostridium_difficile_CD196_SEED_model (yw595/SEED): Pantothenate and CoA biosynthesis
Organism: Clostridioides difficile CD196
11 reactions and 9 genes.
The model file names no subsystems; reactions are grouped by the subsystem or pathway that their identifiers have in BiGG, VMH, KEGG or MetaCyc, so a group may be only a fragment of its pathway.

1. 2,3-Dihydroxy-3-methylbutanoate:NADP+ oxidoreductase (isomerizing) (rxn02186), EC 1.1.1.86
   NADPH + H+ + ALCTT ⇌ NADP + 2,3-Dihydroxy-isovalerate  (cytosol)
   Genes: peg.1490

2. 2,3-Dihydroxy-3-methylbutanoate hydro-lyase (rxn00898), EC 4.2.1.9
   2,3-Dihydroxy-isovalerate → H2O + 3-Methyl-2-oxobutanoate  (cytosol)
   Genes: peg.1973

3. 5,10-Methylenetetrahydrofolate:3-methyl-2-oxobutanoate (rxn00912), EC 2.1.2.11
   H2O + 3-Methyl-2-oxobutanoate + 5-10-Methylenetetrahydrofolate ⇌ Tetrahydrofolate + 2-Dehydropantoate  (cytosol)
   Genes: peg.1437

4. (R)-Pantoate:NADP+ 2-oxidoreductase (rxn01790), EC 1.1.1.169
   NADP + Pantoate ⇌ NADPH + H+ + 2-Dehydropantoate  (cytosol)
   Genes: (peg.1490) or (peg.203)

5. ATP:pantothenate 4'-phosphotransferase (rxn12510), EC 2.7.1.33
   ATP + PAN ⇌ ADP + 4-phosphopantothenate  (cytosol)
   Genes: peg.3513

6. (R)-4'-Phosphopantothenate:L-cysteine ligase (rxn12512), EC 6.3.2.5
   ATP + L-Cysteine + 4-phosphopantothenate → PPi + AMP + (R)-4'-Phosphopantothenoyl-L-cysteine  (cytosol)
   Genes: peg.2547

7. N-[(R)-4'-Phosphopantothenoyl]-L-cysteine carboxy-lyase (rxn02341), EC 4.1.1.36
   H+ + (R)-4'-Phosphopantothenoyl-L-cysteine → CO2 + Phosphopantetheine  (cytosol)
   Genes: peg.2547

8. ATP:pantetheine-4'-phosphate adenylyltransferase (rxn02175), EC 2.7.7.3
   ATP + Phosphopantetheine ⇌ PPi + Dephospho-CoA  (cytosol)
   Genes: peg.2516

9. ATP:dephospho-CoA 3'-phosphotransferase (rxn00100), EC 2.7.1.24
   ATP + Dephospho-CoA → ADP + CoA  (cytosol)
   Genes: peg.1027

10. phosphopantothenate-cysteine ligase (rxn09177), EC 6.3.2.5
   CTP + L-Cysteine + 4-phosphopantothenate → PPi + CMP + (R)-4'-Phosphopantothenoyl-L-cysteine  (cytosol)
   Genes: peg.2547

11. CoA:apo-[acyl-carrier-protein] pantetheinephosphotransferase (rxn06023), EC 2.7.8.-, 2.7.8.7
   CoA + apo-ACP ⇌ Adenosine 3-5-bisphosphate + ACP  (cytosol)
   Genes: peg.3420

Genes: peg.1490, peg.3513, peg.1437, peg.1027, peg.2547, peg.3420, peg.2516, peg.1973, peg.203